Lipopolysaccharide biosynthesis in Blattabacterium cuenoti BPAA
Subsystem of KBase model GCF_000348805.1, a genome-scale metabolic model of Blattabacterium cuenoti BPAA. It holds 18 reactions and 1 gene.
The model file names no subsystems; reactions are grouped by the subsystem or pathway that their identifiers have in BiGG, VMH, KEGG or MetaCyc, so a group may be only a fragment of its pathway.

reaction | equation | compartment | EC | gene rule | PMID
rxn06729_c0: (R)-3-Hydroxytetradecanoly-[acyl-carrier-protein]:UDP-N-acetyl-glucosamine 3-O-(3-hydroxytetradecanoyl)transferase | UDP-N-acetylglucosamine + H+ + HMA => UDP-3-O-(beta-hydroxymyristoyl)-N-acetylglucosamine + ACP | cytosol | 2.3.1.129 | - | -
rxn03146_c0: UDP-3-O-[(3R)-3-hydroxymyristoyl]-N-acetylglucosamine amidohydrolase | H2O + UDP-3-O-(beta-hydroxymyristoyl)-N-acetylglucosamine => Acetate + UDP-3-O-(beta-hydroxymyristoyl)-D-glucosamine | cytosol | 3.5.1.108 | - | -
rxn06723_c0: (3R)-3-hydroxymyristoyl-[acyl-carrier protein]:UDP-3-O-[(3R)-3-hydroxymyristoyl]-alpha-D-glucosamine N-acetyltransferase | UDP-3-O-(beta-hydroxymyristoyl)-D-glucosamine + HMA => UDP-2,3-bis(3-hydroxytetradecanoyl)glucosamine + ACP | cytosol | 2.3.1.191 | - | -
rxn03159_c0: UDP-2,3-bis(3-hydroxytetradecanoyl)glucosamine:2,3-bis-(3-hydroxytetradecanoyl)-alpha-D-glucosaminyl-1-phosphate 2,3-bis(3-hydroxytetradecanoyl)-glucosaminyltransferase | UDP-2,3-bis(3-hydroxytetradecanoyl)glucosamine + Lipid X => UDP + Lipid A disaccharide | cytosol | 2.4.1.182 | - | -
rxn03181_c0: ATP:2,3,2',3'-tetrakis(3-hydroxytetradecanoyl)-D-glucosaminyl-beta-D-1,6-glucosaminyl-alpha-phosphate 4-O'-phosphotransferase | ATP + Lipid A disaccharide => ADP + H+ + Lipid IV(A) | cytosol | 2.7.1.130 | - | -
rxn03182_c0: CMP-3-deoxy-D-manno-oct-2-ulosonate:lipid IVA 3-deoxy-D-manno-oct-2-ulosonate transferase | CMP-KDO + Lipid IV(A) => CMP + H+ + KDO-lipid IV(A) | cytosol | 2.4.99.12 | - | -
rxn03439_c0: CMP-3-deoxy-D-manno-oct-2-ulosonate:(KDO)-lipid IVA 3-deoxy-D-manno-oct-2-ulosonate transferase | CMP-KDO + KDO-lipid IV(A) => CMP + H+ + kdo2-lipid iva | cytosol | 2.4.99.13 | - | -
rxn06865_c0: Endotoxin Synthesis (lauroyl transferase) | kdo2-lipid iva + Dodecanoyl-ACP => Lauroyl-KDO2-lipid IV(A) + ACP | cytosol | 2.3.1.-, 2.3.1.241 | - | -
rxn06848_c0: Endotoxin Synthesis (myristoyl transferase) | Lauroyl-KDO2-lipid IV(A) + Myristoyl-ACP => kdo2-lipid a + ACP | cytosol | 2.3.1.- | - | -
rxn03130_c0: UDP-2,3-bis[(3R)-3-hydroxymyristoyl]-alpha-D-glucosamine 2,3-bis[(3R)-3-hydroxymyristoyl]-beta-D-glucosaminyl 1-phosphate phosphohydrolase | H2O + UDP-2,3-bis(3-hydroxytetradecanoyl)glucosamine => 2 H+ + UMP + Lipid X | cytosol | 3.6.1.54 | - | -
rxn03917_c0: D-glycero-beta-D-manno-heptose-7-phosphate aldose-ketose-isomerase | Sedoheptulose7-phosphate => D-Glycero-D-manno-heptose7-phosphate | cytosol | 5.3.1.28 | - | -
rxn03918_c0: ATP:D-glycero-beta-D-manno-heptose 7-phosphate 1-phosphotransferase | ATP + D-Glycero-D-manno-heptose7-phosphate => ADP + H+ + D-Glycero-D-manno-heptose1-7-bisphosphate | cytosol | 2.7.1.167 | - | -
rxn03919_c0: D-glycero-beta-D-manno-heptose 1,7-bisphosphate 7-phosphohydrolase | H2O + D-Glycero-D-manno-heptose1-7-bisphosphate => Phosphate + D-Glycero-D-manno-heptose1-phosphate | cytosol | 3.1.3.82 | - | -
rxn03916_c0: ATP:D-glycero-beta-D-manno-heptose 1-phosphate adenylyltransferase | ATP + D-Glycero-D-manno-heptose1-phosphate => PPi + ADP-D-glycero-D-manno-heptose | cytosol | 2.7.7.70 | - | -
rxn03511_c0: ADP-D-glycero-D-manno-heptose 6-epimerase | ADP-D-glycero-D-manno-heptose => ADP-L-glycero-D-manno-heptose | cytosol | 5.1.3.20 | - | -
rxn02331_c0: phosphoenolpyruvate:D-arabinose-5-phosphate C-(1-carboxyvinyl)transferase (phosphate-hydrolysing, 2-carboxy-2-oxoethyl-forming) | H2O + Phosphoenolpyruvate + D-Arabinose5-phosphate => Phosphate + 3-Deoxy-D-manno-octulosonate8-phosphate | cytosol | 2.5.1.55, 4.1.2.16 | - | -
rxn02404_c0: 3-Deoxy-D-manno-octulosonate-8-phosphate 8-phosphohydrolase | H2O + 3-Deoxy-D-manno-octulosonate8-phosphate => Phosphate + KDO | cytosol | 3.1.3.45 | BPAA_RS02160 | -
rxn02405_c0: CTP:3-deoxy-D-manno-octulosonate cytidylyltransferase | CTP + KDO => PPi + H+ + CMP-KDO | cytosol | 2.7.7.38 | - | -